One subsystem of Saccharomyces_cerevisiae (Yeast-Species-GEMs, yeastGEM), a genome-scale metabolic model of Saccharomyces cerevisiae: 19 reactions and 13 genes.

reaction | equation | compartment | EC | gene rule | PMID
aldehyde dehydrogenase (3-aminopropanal, NAD) | 3-aminopropanal + H2O + NAD → beta-alanine + 2 H+ + NADH | cytoplasm | 1.2.1.3 | HFD1 or ALD3 or ALD2 | -
acetaldehyde dehydrogenase | acetaldehyde + H2O + NAD → acetate + H+ + NADH | cytoplasm | 1.2.1.3 | HFD1 or ALD2 or ALD5 or ALD4 | -
2-aminoadipate transaminase | 2-oxoadipic acid + L-glutamate ⇌ 2-oxoglutarate + L-2-aminoadipate | cytoplasm | 2.6.1.39, 2.6.1.57, 2.6.1.7 | YER152C or ARO8 or BNA3 | -
aspartate transaminase | 2-oxoglutarate + L-aspartate ⇌ L-glutamate + oxaloacetate | cytoplasm | 2.6.1.1 | AAT2 | -
histidinol-phosphate transaminase | 3-(imidazol-4-yl)-2-oxopropyl dihydrogen phosphate + L-glutamate → 2-oxoglutarate + L-histidinol phosphate | cytoplasm | 2.6.1.9 | HIS5 | -
L-erythro-4-hydroxyglutamate:2-oxoglutarate aminotransferase | 2-oxoglutarate + erythro-4-hydroxy-L-glutamic acid → 4-hydroxy-2-oxoglutarate + L-glutamate | cytoplasm | 2.6.1.1 | AAT2 | -
phenylalanine transaminase | 2-oxoglutarate + L-phenylalanine ⇌ keto-phenylpyruvate + L-glutamate | cytoplasm | 2.6.1.39, 2.6.1.57 | ARO8 | -
phenylpyruvate decarboxylase | H+ + keto-phenylpyruvate → CO2 + phenylacetaldehyde | cytoplasm | 4.1.1.43 | ARO10 | -
aldehyde dehydrogenase (phenylacetaldehyde, NAD) | H2O + NAD + phenylacetaldehyde → 2 H+ + NADH + phenylacetic acid | cytoplasm | 1.2.1.3 | ALD3 or ALD2 | -
phenylalanine transaminase | L-phenylalanine + pyruvate ⇌ keto-phenylpyruvate + L-alanine | cytoplasm | 2.6.1.57, 2.6.1.7 | ARO9 | -
tryptophan transaminase | keto-phenylpyruvate + L-tryptophan → indole-3-pyruvate + L-phenylalanine | cytoplasm | 2.6.1.57, 2.6.1.7 | ARO9 | -
tyrosine transaminase | 3-(4-hydroxyphenyl)pyruvate + L-alanine ⇌ L-tyrosine + pyruvate | cytoplasm | 2.6.1.57, 2.6.1.7 | ARO9 | -
tyrosine transaminase | 3-(4-hydroxyphenyl)pyruvate + L-glutamate ⇌ 2-oxoglutarate + L-tyrosine | cytoplasm | 2.6.1.39, 2.6.1.57 | ARO8 | -
tryptophan transaminase | 2-oxoglutarate + L-tryptophan → indole-3-pyruvate + L-glutamate | cytoplasm | 2.6.1.39, 2.6.1.57 | ARO8 | -
aspartate transaminase | L-glutamate + oxaloacetate → 2-oxoglutarate + L-aspartate | mitochondrion | 2.6.1.1 | AAT1 | -
L-erythro-4-hydroxyglutamate:2-oxoglutarate aminotransferase | 2-oxoglutarate + erythro-4-hydroxy-L-glutamic acid → 4-hydroxy-2-oxoglutarate + L-glutamate | mitochondrion | 2.6.1.1 | AAT1 | -
aspartate transaminase | 2-oxoglutarate + L-aspartate ⇌ L-glutamate + oxaloacetate | peroxisome | 2.6.1.1 | AAT2 | -
tyrosine transaminase | 3-(4-hydroxyphenyl)pyruvate + L-glutamate → 2-oxoglutarate + L-tyrosine | peroxisome | 2.6.1.1 | AAT2 | -
L-erythro-4-hydroxyglutamate:2-oxoglutarate aminotransferase | 2-oxoglutarate + erythro-4-hydroxy-L-glutamic acid → 4-hydroxy-2-oxoglutarate + L-glutamate | peroxisome | 2.6.1.1 | AAT2 | -

Subsystem: Phenylalanine metabolism